Folate Metabolism in Oribacterium sp. oral taxon 078
Subsystem of Oribacterium sp oral taxon 078 str F0262 (ModelSEED/AGORA2_models), a genome-scale metabolic model of Oribacterium sp. oral taxon 078. It holds 9 reactions and 5 genes.
The model file names no subsystems; reactions are grouped by the subsystem or pathway that their identifiers have in BiGG, VMH, KEGG or MetaCyc, so a group may be only a fragment of its pathway.

1. tetrahydrofolate NAD oxidoreductase (FOLR3), EC 1.5.1.3
   2 Nicotinamide adenine dinucleotide + 5,6,7,8-Tetrahydrofolate <-> Folate + proton + 2 Nicotinamide adenine dinucleotide - reduced  (cytoplasm)

2. Formiminotetrahydrofolate Cyclodeaminase (Ec 4.3.1.4) (FORTHFC), EC 3.2.1.18
   5-Formiminotetrahydrofolate + 2 proton <-> 5,10-Methenyltetrahydrofolate + Ammonium  (cytoplasm)
   Genes: GCWU000341_RS04220

3. Methenyltetrahydrofolate Cyclohydrolase (MTHFC), EC 3.5.4.9
   Water + 5,10-Methenyltetrahydrofolate <-> 10-Formyltetrahydrofolate + proton  (cytoplasm)
   Genes: GCWU000341_RS02940 or (GCWU000341_RS04225 and GCWU000341_RS04225)

4. Folylpolyglutamate Synthetase (10Fthf) (FPGS7), EC 6.3.2.17
   10-Formyltetrahydrofolate + ATP + 4 L-glutamate -> 10-formyltetrahydrofolate-[Glu](5) + ADP + 3 Water + proton + hydrogenphosphate  (cytoplasm)
   Genes: GCWU000341_RS04415 and GCWU000341_RS04415

5. Methylenetetrahydrofolate Dehydrogenase (NADP) (MTHFD), EC 1.5.1.5
   5,10-Methylenetetrahydrofolate + Nicotinamide adenine dinucleotide phosphate <-> 5,10-Methenyltetrahydrofolate + Nicotinamide adenine dinucleotide phosphate - reduced  (cytoplasm)
   Genes: GCWU000341_RS04225 and GCWU000341_RS04225

6. TetrahydrofolateL-glutamate gamma-ligase (ADP-forming) (FPGS_tm), EC 6.3.2.17
   ATP + L-glutamate + 5,6,7,8-Tetrahydrofolate -> ADP + proton + hydrogenphosphate + Tetrahydrofolyl-[Glu](2)  (cytoplasm)
   Genes: GCWU000341_RS04415 and GCWU000341_RS04415

7. 5-Formethyltetrahydrofolate Cyclo-Ligase (FTHFCL), EC 6.3.3.2
   5-formyltetrahydrofolate(2-) + ATP -> ADP + 5,10-Methenyltetrahydrofolate + hydrogenphosphate  (cytoplasm)
   Genes: GCWU000341_RS07865

8. Formate-Tetrahydrofolate Ligase (FTHFL), EC 6.3.2.17
   ATP + Formate + 5,6,7,8-Tetrahydrofolate -> 10-Formyltetrahydrofolate + ADP + hydrogenphosphate  (cytoplasm)
   Genes: GCWU000341_RS02940

9. methylenetetrahydrofolate reductase NADPH2 (METFR), EC 1.5.1.20
   5-Methyltetrahydrofolate + Nicotinamide adenine dinucleotide phosphate <-> 2 proton + 5,10-Methylenetetrahydrofolate + Nicotinamide adenine dinucleotide phosphate - reduced  (cytoplasm)